EMBL GEMs Lachnoanaerobaculum saburreum DNF00896: Amino acids and related molecules
Organism: Lachnoanaerobaculum saburreum DNF00896
7 reactions and 4 genes.
The model file names no subsystems; reactions are grouped by the subsystem or pathway that their identifiers have in BiGG, VMH, KEGG or MetaCyc, so a group may be only a fragment of its pathway.

- (R)-2,3-Dihydroxy-3-methylpentanoate => H2O + R 2 Oxo 3 methylpentanoate in the cytosol. Dihydroxy acid dehydratase  2 3 dihydroxy 3 methylpentanoate, encoded by WP_060931149.1.
- H2O + L-Isoleucine + NAD+ <=> H+ + NADH + Ammonium + R 2 Oxo 3 methylpentanoate in the cytosol. Isoleucine dehydrogenase (EC 1.4.1.20, 1.4.1.9), no gene assigned.
- N2-Acetyl-L-ornithine + L-Glutamate <=> N-Acetyl-L-glutamate + L Ornithine in the cytosol. Ornithine transacetylase (EC 2.3.1.35), no gene assigned.
- Carbamoyl phosphate + L Ornithine <=> L-Citrulline + H+ + Phosphate in the cytosol. Ornithine carbamoyltransferase (EC 2.1.3.3), encoded by WP_060932371.1.
- L-Cysteine + H2O => H+ + Hydrogen sulfide + Ammonium + Pyruvate in the cytosol. Tryptophanase  L cysteine (EC 4.4.1.1, 4.4.1.28, 4.4.1.8), encoded by WP_060931659.1.
- Reduced thioredoxin + L methionine R oxide => H2O + L-Methionine + Oxidized thioredoxin in the cytosol. L methionine R oxide reductase  trdrd, encoded by WP_060932194.1.
- Hydrogen peroxide + L-Methionine => H2O + L methionine R oxide in the cytosol. L methionine R oxide  H2O2, encoded by WP_060932194.1.